AGORA2 Staphylococcus aureus M0927: Glycolysis/gluconeogenesis
Organism: Staphylococcus aureus M0927
33 reactions and 33 genes.

reaction | equation | compartment | EC | gene rule | PMID
6-phospho-beta-glucosidase | H2O + Salicin 6-phosphate => 2-(Hydroxymethyl)phenol + D-Glucose 6-phosphate | cytosol | 3.2.1.86 | B470_RS05150 | -
alpha-D-Glucose 6-phosphate ketol-isomerase | D-Glucose 6-phosphate <=> beta-D-glucose 6-phosphate | cytosol | 5.3.1.9 | B470_RS11870 | -
beta-D-Glucose 6-phosphate ketol-isomerase | beta-D-glucose 6-phosphate <=> D-Fructose 6-phosphate | cytosol | 5.3.1.9 | B470_RS11870 | -
Phosphofructokinase | ATP + D-Fructose 6-phosphate => ADP + D-Fructose 1,6-bisphosphate + H+ | cytosol | 2.7.1.11 | 1213734.3.1575_22.peg | -
Fructose-Bisphosphate Aldolase | D-Fructose 1,6-bisphosphate <=> Dihydroxyacetone phosphate + Glyceraldehyde 3-phosphate | cytosol | 4.1.2.13 | 1213734.3.2058_5.peg or 1213734.3.2531_4.peg | -
Triose-Phosphate Isomerase | Dihydroxyacetone phosphate <=> Glyceraldehyde 3-phosphate | cytosol | 5.3.1.1 | 1213734.3.697_45.peg | -
Glyceraldehyde-3-Phosphate Dehydrogenase | Glyceraldehyde 3-phosphate + NAD+ + phosphate <=> 3-Phospho-D-glyceroyl phosphate + H+ + NADH | cytosol | 1.2.1.12, 1.2.1.59 | - | -
Acylphosphatase | 3-Phospho-D-glyceroyl phosphate + H2O => 3-Phospho-D-glycerate + H+ + phosphate | cytosol | 3.6.1.7 | B470_RS14070 | -
Phosphoglycerate Kinase | 3-Phospho-D-glycerate + ATP <=> 3-Phospho-D-glyceroyl phosphate + ADP | cytosol | 2.7.2.3 | 1213734.3.696_30.peg | -
D-Glyceraldehyde-3-phosphate:NADP+ oxidoreductase(phosphorylating) | Glyceraldehyde 3-phosphate + NADP+ + phosphate <=> 3-Phospho-D-glyceroyl phosphate + H+ + NADPH | cytosol | 1.2.1.13, 1.2.1.59 | 1213734.3.1564_15.peg or 1213734.3.1841_12.peg | -
Phosphoglycerate Mutase | D-Glycerate 2-phosphate <=> 3-Phospho-D-glycerate | cytosol | 5.4.2.1, 5.4.2.11, 5.4.2.12 | 1213734.3.2345_33.peg or 1213734.3.698_34.peg | -
Fructose-Bisphosphatase | D-Fructose 1,6-bisphosphate + H2O => D-Fructose 6-phosphate + phosphate | cytosol | 3.1.3.11 | 1213734.3.2439_9.peg | -
Glucose-6-Phosphate Isomerase | D-Glucose 6-phosphate <=> D-Fructose 6-phosphate | cytosol | 5.3.1.9 | 1213734.3.835_27.peg | -
Phosphoglucomutase | D-Glucose 1-phosphate <=> D-Glucose 6-phosphate | cytosol | 5.4.2.2, 5.4.2.5, 5.4.2.8 | - | -
Salicin 6 phosphate glucohydrolase | H2O + Salicin 6-phosphate => 2-(Hydroxymethyl)phenol + beta-D-glucose 6-phosphate | cytosol | 3.2.1.86 | B470_RS05150 | -
Arbutin 6-phosphate glucohydrolase | Arbutin 6-phosphate + H2O => D-Glucose 6-phosphate + Hydroquinone | cytosol | 3.2.1.86 | B470_RS05150 | -
Arbutin 6-phosphate glucohydrolase | Arbutin 6-phosphate + H2O => beta-D-glucose 6-phosphate + Hydroquinone | cytosol | 3.2.1.86 | B470_RS05150 | -
alcohol dehydrogenase (ethanol) | Ethanol + NAD+ <=> Acetaldehyde + H+ + NADH | cytosol | 1.1.1.1, 1.1.1.71 | B470_RS10330 or B470_RS04570 | -
Aldehyde Dehydrogenase (Acetaldehyde, NAD) | Acetaldehyde + H2O + NAD+ => Acetate + 2 H+ + NADH | cytosol | 1.2.1.3, 1.2.1.5 | B470_RS16955 or B470_RS06400 | -
Acetyl Coenzyme A Synthetase | Acetate + ATP + CoA => Acetyl-CoA + AMP + Diphosphate | cytosol | 6.2.1.1 | B470_RS15660 | -
pyruvate dehydrogenase (dihydrolipoamide) reversible | S-Acetyldihydrolipoamide + CoA <=> Acetyl-CoA + dihydrolipoamide | cytosol | 2.3.1.12 | B470_RS12520 | -
pyruvate dehydrogenase (dihydrolipoamide dehydrogenase) | dihydrolipoamide + NAD+ => H+ + lipoamide + NADH | cytosol | 1.8.1.4 | B470_RS14620 or B470_RS12525 or B470_RS10275 | -
Thiamin diphosphate carboxylase | Acetaldehyde + Thiamine diphosphate <=> Hydroxy ethyl Thiamin diphosphate | cytosol | - | B470_RS04765 | -
aldehyde dehydrogenase D glyceraldehyde NAD | D-Glyceraldehyde + H2O + NAD+ => D-glycerate + 2 H+ + NADH | cytosol | - | B470_RS16955 or B470_RS06400 | -
6-phospho-beta-glucosidase | 6-Phospho-beta-D-glucosyl-(1,4)-D-glucose + H2O => D-Glucose 6-phosphate + D-glucose | cytosol | 3.2.1.86 | B470_RS05150 | -
aldose 1-epimerase (glucose), reversible | beta D-glucose <=> D-glucose | cytosol | 5.1.3.3 | B470_RS07455 | -
Hexokinase (D-Glucose:ATP) | ATP + D-glucose => ADP + D-Glucose 6-phosphate + H+ | cytosol | 2.7.1.1, 2.7.1.2 | B470_RS14760 | -
Enolase | D-Glycerate 2-phosphate <=> H2O + Phosphoenolpyruvate | cytosol | 4.2.1.11 | 1213734.3.699_3.peg | -
Pyruvate Kinase | ADP + H+ + Phosphoenolpyruvate => ATP + Pyruvate | cytosol | 2.7.1.40 | 1213734.3.1574_36.peg | -
L-Lactate Dehydrogenase | L-lactate + NAD+ <=> H+ + NADH + Pyruvate | cytosol | 1.1.1.27 | B470_RS08750 or B470_RS05025 | -
fructose-1-phosphate kinase | ATP + D-Fructose 1-phosphate => ADP + D-Fructose 1,6-bisphosphate + H+ | cytosol | 2.7.1.56 | B470_RS06765 and B470_RS10795 | -
ATPD-glucose 6-phosphotransferase | ATP + beta D-glucose => ADP + beta-D-glucose 6-phosphate + H+ | cytosol | 2.7.1.1 | B470_RS14760 | -
Phosphofructokinase | ATP + D-Tagatose 6-phosphate => ADP + H+ + D-Tagatose 1,6-biphosphate | cytosol | 2.7.1.11 | (B470_RS10795 and B470_RS06765) or B470_RS15490 | -